Metabolic pathways - Thauera sinica (part 8 of 9)
KEGG pathway thk01100
Organism: Thauera sinica (Prokaryotes > Bacteria > Betaproteobacteria > Thauera)
Genes are placed on KEGG's reference pathway by orthology. The organism may not use every step.

Further reactions
- Triacylated phosphatidyl-myo-inositol monomannoside <=> Triacylated phosphatidyl-myo-inositol dimannoside. GDP-D-mannose + Triacylated phosphatidyl-myo-inositol monomannoside <=> GDP + Triacylated phosphatidyl-myo-inositol dimannoside (R12041, EC 2.4.1.346). Catalysed by phosphatidyl-myo-inositol dimannoside synthase: CCZ27_14150.
- Phosphatidyl-myo-inositol monomannoside <=> Phosphatidyl-myo-inositol dimannoside. GDP-D-mannose + Phosphatidyl-myo-inositol monomannoside <=> GDP + Phosphatidyl-myo-inositol dimannoside (R12040, EC 2.4.1.346). Catalysed by phosphatidyl-myo-inositol dimannoside synthase: CCZ27_14150.
- Menaquinone <=> Menaquinol. Menaquinone + H+ + NADH <=> Menaquinol + NAD+ (R02964, EC 1.6.5.2). Catalysed by NAD(P)H dehydrogenase (quinone): CCZ27_10690; NAD(P)H dehydrogenase (quinone): CCZ27_03790, CCZ27_18360.
- 4-Hydroxybenzoate <=> 3,4-Dihydroxybenzoate. 4-Hydroxybenzoate + Oxygen + NADPH + H+ <=> 3,4-Dihydroxybenzoate + NADP+ + H2O (R01298, EC 1.14.13.2). Catalysed by p-hydroxybenzoate 3-monooxygenase: CCZ27_11390.
- 2-Polyprenyl-6-methoxyphenol <=> 2-Polyprenyl-6-methoxy-1,4-benzoquinone. 2-Polyprenyl-6-methoxyphenol + Oxygen <=> 2-Polyprenyl-6-methoxy-1,4-benzoquinone + H2O (R08773, EC 1.14.13.-). Catalysed by 2-octaprenyl-6-methoxyphenol hydroxylase: CCZ27_02830.
- 2-Polyprenyl-6-methoxy-1,4-benzoquinone <=> 2-Polyprenyl-3-methyl-6-methoxy-1,4-benzoquinone. 2-Polyprenyl-6-methoxy-1,4-benzoquinone + S-Adenosyl-L-methionine <=> 2-Polyprenyl-3-methyl-6-methoxy-1,4-benzoquinone + S-Adenosyl-L-homocysteine (R08774). Catalysed by demethylmenaquinone methyltransferase / 2-methoxy-6-polyprenyl-1,4-benzoquinol methylase: CCZ27_21170.
- 2-Polyprenyl-3-methyl-6-methoxy-1,4-benzoquinone <=> 2-Polyprenyl-3-methyl-5-hydroxy-6-methoxy-1,4-benzoquinone. 2-Polyprenyl-3-methyl-6-methoxy-1,4-benzoquinone + Reduced acceptor + Oxygen <=> 2-Polyprenyl-3-methyl-5-hydroxy-6-methoxy-1,4-benzoquinone + Acceptor + H2O (R08775, EC 1.14.13.-). Catalysed by 3-demethoxyubiquinol 3-hydroxylase: CCZ27_13435.
- Links Ubiquinol and Ubiquinone. 2 Ubiquinol + Oxygen + 4 H+ <=> 2 Ubiquinone + 2 H2O + 4 H+ (R11325, EC 7.1.1.7). Catalysed by cytochrome bd ubiquinol oxidase subunit I: CCZ27_03490, CCZ27_18780; cytochrome bd ubiquinol oxidase subunit II: cydB (CCZ27_03495), cydB (CCZ27_18775).
- Carboxynorspermidine <=> Norspermidine. Carboxynorspermidine <=> Norspermidine + CO2 (R09082, EC 4.1.1.96). Catalysed by carboxynorspermidine decarboxylase: CCZ27_03510.
- meso-2,6-Diaminoheptanedioate <=> UDP-N-acetylmuramoyl-L-alanyl-gamma-D-glutamyl-meso-2,6-diaminopimelate. ATP + UDP-N-acetylmuramoyl-L-alanyl-D-glutamate + meso-2,6-Diaminoheptanedioate <=> ADP + Orthophosphate + UDP-N-acetylmuramoyl-L-alanyl-gamma-D-glutamyl-meso-2,6-diaminopimelate (R02788, EC 6.3.2.13). Catalysed by UDP-N-acetylmuramoyl-L-alanyl-D-glutamate--2,6-diaminopimelate ligase: CCZ27_01955.
- UDP-N-acetylmuramoyl-L-alanyl-gamma-D-glutamyl-meso-2,6-diaminopimelate <=> UDP-N-acetylmuramoyl-L-alanyl-D-glutamyl-6-carboxy-L-lysyl-D-alanyl-D-alanine. ATP + UDP-N-acetylmuramoyl-L-alanyl-gamma-D-glutamyl-meso-2,6-diaminopimelate + D-Alanyl-D-alanine <=> ADP + Orthophosphate + UDP-N-acetylmuramoyl-L-alanyl-D-glutamyl-6-carboxy-L-lysyl-D-alanyl-D-alanine (R04617, EC 6.3.2.10). Catalysed by UDP-N-acetylmuramoyl-tripeptide--D-alanyl-D-alanine ligase: CCZ27_01960.
- UDP-N-acetylmuramoyl-L-alanyl-D-glutamyl-6-carboxy-L-lysyl-D-alanyl-D-alanine <=> Undecaprenyl-diphospho-N-acetylmuramoyl-L-alanyl-D-glutamyl-meso-2,6-diaminopimeloyl-D-alanyl-D-alanine. UDP-N-acetylmuramoyl-L-alanyl-D-glutamyl-6-carboxy-L-lysyl-D-alanyl-D-alanine + di-trans,poly-cis-Undecaprenyl phosphate <=> UMP + Undecaprenyl-diphospho-N-acetylmuramoyl-L-alanyl-D-glutamyl-meso-2,6-diaminopimeloyl-D-alanyl-D-alanine (R05630, EC 2.7.8.13). Catalysed by phospho-N-acetylmuramoyl-pentapeptide-transferase: CCZ27_01965.
- Undecaprenyl-diphospho-N-acetylmuramoyl-L-alanyl-D-glutamyl-meso-2,6-diaminopimeloyl-D-alanyl-D-alanine <=> Undecaprenyl-diphospho-N-acetylmuramoyl-(N-acetylglucosamine)-L-alanyl-D-glutamyl-meso-2,6-diaminopimeloyl-D-alanyl-D-alanine. Undecaprenyl-diphospho-N-acetylmuramoyl-L-alanyl-D-glutamyl-meso-2,6-diaminopimeloyl-D-alanyl-D-alanine + UDP-N-acetyl-alpha-D-glucosamine <=> Undecaprenyl-diphospho-N-acetylmuramoyl-(N-acetylglucosamine)-L-alanyl-D-glutamyl-meso-2,6-diaminopimeloyl-D-alanyl-D-alanine + UDP (R05032, EC 2.4.1.227). Catalysed by UDP-N-acetylglucosamine--N-acetylmuramyl-(pentapeptide) pyrophosphoryl-undecaprenol N-acetylglucosamine transferase: murG (CCZ27_01980).
- Sucrose <=> D-Glucose + D-Fructose. Sucrose + H2O <=> D-Fructose + D-Glucose (R00801, EC 3.2.1.20). Catalysed by alpha-glucosidase: CCZ27_10145.
- 1,3-beta-D-Glucan <=> D-Glucose. 1,3-beta-D-Glucan + H2O <=> D-Glucose + 1,3-beta-D-Glucan (R00308, EC 3.2.1.58). Catalysed by glucan 1,3-beta-glucosidase: CCZ27_10140.
- D-Glucuronolactone <=> D-Glucarate. D-Glucuronolactone + NAD+ + 2 H2O <=> D-Glucarate + NADH + H+ (R02957, EC 1.2.1.3). Catalysed by aldehyde dehydrogenase (NAD+): CCZ27_18335.
- O-Succinyl-L-homoserine <=> 2-Oxobutanoate. O-Succinyl-L-homoserine + H2O <=> 2-Oxobutanoate + Succinate + Ammonia (R00999, EC 2.5.1.48). Catalysed by cystathionine gamma-synthase: CCZ27_02810.
- O-Succinyl-L-homoserine <=> L-Homocysteine. O-Succinyl-L-homoserine + Hydrogen sulfide <=> L-Homocysteine + Succinate (R01288, EC 2.5.1.48, 2.5.1.-). Catalysed by cystathionine gamma-synthase: CCZ27_02810; O-succinylhomoserine sulfhydrylase: CCZ27_04460.
- Toluate <=> cis-1,2-Dihydroxy-4-methylcyclohexa-3,5-diene-1-carboxylate. Toluate + Oxygen + NADPH + H+ <=> cis-1,2-Dihydroxy-4-methylcyclohexa-3,5-diene-1-carboxylate + NADP+ (R05291, EC 1.14.12.-). Catalysed by benzoate/toluate 1,2-dioxygenase subunit alpha: CCZ27_03200, CCZ27_06680, benA; benzoate/toluate 1,2-dioxygenase subunit beta: CCZ27_03205, CCZ27_06685, benB; benzoate/toluate 1,2-dioxygenase reductase component: CCZ27_15550, CCZ27_16245, CCZ27_20825.
- cis-1,2-Dihydroxy-4-methylcyclohexa-3,5-diene-1-carboxylate <=> 4-Methylcatechol. cis-1,2-Dihydroxy-4-methylcyclohexa-3,5-diene-1-carboxylate + NADP+ <=> 4-Methylcatechol + CO2 + NADPH + H+ (R05293, EC 1.3.1.67). Catalysed by dihydroxycyclohexadiene carboxylate dehydrogenase: benD.
- Indole-3-acetaldehyde <=> Indole-3-acetate. Indole-3-acetaldehyde + NAD+ + H2O <=> Indole-3-acetate + NADH + H+ (R02678, EC 1.2.1.3). Catalysed by aldehyde dehydrogenase (NAD+): CCZ27_18335.
- (Indol-3-yl)acetamide <=> Indole-3-acetate. (Indol-3-yl)acetamide + H2O <=> Indole-3-acetate + Ammonia (R03096, EC 3.5.1.4, 3.5.1.-). Catalysed by amidase: CCZ27_20545, CCZ27_20815; indoleacetamide hydrolase: CCZ27_20810.
- 4-Hydroxybenzoyl-CoA <=> 4-Hydroxybenzoate. 4-Hydroxybenzoyl-CoA + H2O <=> 4-Hydroxybenzoate + CoA (R01301, EC 3.1.2.23). Catalysed by 4-hydroxybenzoyl-CoA thioesterase: CCZ27_17820.
- Phenylacetyl-CoA <=> Phenylacetic acid. Phenylacetyl-CoA + H2O <=> Phenylacetic acid + CoA (R09840, EC 3.1.2.-). Catalysed by acyl-CoA thioesterase: paaD (CCZ27_15915), paaD (CCZ27_17910).
- 3-Oxoadipyl-CoA <=> 3-Oxoadipate. Succinyl-CoA + 3-Oxoadipate <=> Succinate + 3-Oxoadipyl-CoA (R02990, EC 2.8.3.6). Catalysed by 3-oxoadipate CoA-transferase, alpha subunit: CCZ27_18330; 3-oxoadipate CoA-transferase, beta subunit: CCZ27_18325.
- 3-Oxoadipate <=> 2-Maleylacetate. 3-Oxoadipate + NAD+ <=> 2-Maleylacetate + NADH + H+ (R02988, EC 1.3.1.32). Catalysed by maleylacetate reductase: CCZ27_18320.
- 3-Oxoadipate <=> 2-Maleylacetate. 3-Oxoadipate + NADP+ <=> 2-Maleylacetate + NADPH + H+ (R02989, EC 1.3.1.32). Catalysed by maleylacetate reductase: CCZ27_18320.
- 3,4-Dihydroxyphenylacetaldehyde <=> 3,4-Dihydroxyphenylacetate. 3,4-Dihydroxyphenylacetaldehyde + NAD+ + H2O <=> 3,4-Dihydroxyphenylacetate + NADH + H+ (R03300, EC 1.2.1.39). Catalysed by phenylacetaldehyde dehydrogenase: CCZ27_00415, CCZ27_01440.
- 3-Hydroxyanthranilate <=> Cinnavalininate. 2 3-Hydroxyanthranilate + 4 Oxygen <=> Cinnavalininate + 2 Superoxide + 2 Hydrogen peroxide + 2 H+ (R02670, EC 1.11.1.6). Catalysed by catalase: CCZ27_02360.
- Nicotinate D-ribonucleotide <=> Nicotinate. Nicotinate D-ribonucleotide + Diphosphate + ADP + Orthophosphate <=> Nicotinate + 5-Phospho-alpha-D-ribose 1-diphosphate + ATP + H2O + H+ (R01724, EC 6.3.4.21). Catalysed by nicotinate phosphoribosyltransferase: CCZ27_02425.
- Nicotinate <=> Nicotinamide. Nicotinamide + H2O <=> Nicotinate + Ammonia (R01268, EC 3.5.1.19). Catalysed by nicotinamidase/pyrazinamidase: CCZ27_02430.
- Nicotinate D-ribonucleotide <=> Deamino-NAD+. Deamino-NAD+ + H2O <=> AMP + Nicotinate D-ribonucleotide (R03004, EC 3.6.1.22). Catalysed by NAD+ diphosphatase: CCZ27_15275.
- Nicotinate D-ribonucleotide <=> Nicotinate D-ribonucleoside. Nicotinate D-ribonucleotide + H2O <=> Nicotinate D-ribonucleoside + Orthophosphate (R03346, EC 3.1.3.5). Catalysed by 5'/3'-nucleotidase: CCZ27_04895; 5'-nucleotidase / UDP-sugar diphosphatase: CCZ27_11650.
- NAD+ <=> NADP+. ATP + NAD+ <=> ADP + NADP+ (R00104, EC 2.7.1.23). Catalysed by NAD+ kinase: CCZ27_11255.
- NAD+ <=> Nicotinamide. NAD+ + Histone N6-acetyl-L-lysine + H2O <=> Nicotinamide + Histone-L-lysine + O-Acetyl-ADP-ribose + H+ (R10633, EC 2.3.1.286). Catalysed by NAD-dependent protein deacetylase/lipoamidase: CCZ27_16955.
- NAD+ <=> Nicotinamide. NAD+ + Protein N6-acetyl-L-lysine + H2O <=> Nicotinamide + Protein lysine + O-Acetyl-ADP-ribose + H+ (R10634, EC 2.3.1.286). Catalysed by NAD-dependent protein deacetylase/lipoamidase: CCZ27_16955.
- NAD+ <=> NADP+. NADPH + NAD+ + H+ <=> NADP+ + NADH + H+ (R13176, EC 7.1.1.1). Catalysed by proton-translocating NAD(P)+ transhydrogenase subunit alpha: CCZ27_01260, CCZ27_01265, CCZ27_03410, CCZ27_03415; proton-translocating NAD(P)+ transhydrogenase subunit beta: CCZ27_01270, CCZ27_03420.
- dGDP <=> dGTP. dGTP + Pyruvate <=> dGDP + Phosphoenolpyruvate (R01858, EC 2.7.1.40). Catalysed by pyruvate kinase: CCZ27_05740, CCZ27_11890, pyk.
- dGDP <=> dGMP. ATP + dGMP <=> ADP + dGDP (R02090, EC 2.7.4.8). Catalysed by guanylate kinase: CCZ27_19115.
- 4-Methyl-2-oxopentanoate <=> L-Leucine. L-Leucine + H2O + NAD+ <=> 4-Methyl-2-oxopentanoate + Ammonia + NADH + H+ (R01088, EC 1.4.1.9). Catalysed by leucine dehydrogenase: CCZ27_01370.
- L-Alanine <=> Pyruvate. L-Alanine + NAD+ + H2O <=> Pyruvate + Ammonia + NADH + H+ (R00396, EC 1.4.1.1). Catalysed by alanine dehydrogenase: ald (CCZ27_07120).
- L-Alanine <=> D-Alanine (R00401, EC 5.1.1.1). Catalysed by alanine racemase: alr (CCZ27_18990).
- (1R,6S)-1,6-Dihydroxycyclohexa-2,4-diene-1-carboxylate <=> Benzoate. Benzoate + NADPH + H+ + Oxygen <=> (1R,6S)-1,6-Dihydroxycyclohexa-2,4-diene-1-carboxylate + NADP+ (R05622, EC 1.14.12.10). Catalysed by benzoate/toluate 1,2-dioxygenase subunit alpha: CCZ27_03200, CCZ27_06680, benA; benzoate/toluate 1,2-dioxygenase subunit beta: CCZ27_03205, CCZ27_06685, benB; benzoate/toluate 1,2-dioxygenase reductase component: CCZ27_15550, CCZ27_16245, CCZ27_20825.
- 2,3-Dihydroxytoluene <=> 2-Hydroxy-6-keto-2,4-heptadienoate. 2,3-Dihydroxytoluene + Oxygen <=> 2-Hydroxy-6-keto-2,4-heptadienoate (R04089, EC 1.13.11.2). Catalysed by catechol 2,3-dioxygenase: CCZ27_04560, CCZ27_10810, CCZ27_16265.
- Formylmethanofuran <=> Formate. Formylmethanofuran + H2O <=> Formate + Methanofuran (R08060, EC 1.2.7.12). Catalysed by formylmethanofuran dehydrogenase subunit A: CCZ27_13185; formylmethanofuran dehydrogenase subunit B: CCZ27_13190; formylmethanofuran dehydrogenase subunit C: CCZ27_13175.
- Formate <=> CO2. Formate + NAD+ <=> H+ + CO2 + NADH (R00519, EC 1.17.1.9). Catalysed by formate dehydrogenase major subunit: CCZ27_17500, CCZ27_20390, fdnG (CCZ27_20395); formate dehydrogenase iron-sulfur subunit: CCZ27_17495, fdxH (CCZ27_20400); formate dehydrogenase subunit delta: CCZ27_17510; formate dehydrogenase subunit gamma: CCZ27_17490, CCZ27_20405.
- 5,10-Methenyltetrahydromethanopterin <=> 5,10-Methylenetetrahydromethanopterin. 5,10-Methylenetetrahydromethanopterin + NADP+ <=> 5,10-Methenyltetrahydromethanopterin + NADPH (R08059, EC 1.5.1.-). Catalysed by methylene-tetrahydromethanopterin dehydrogenase: CCZ27_13255.
- 4-Guanidinobutanamide <=> 4-Guanidinobutanoate. 4-Guanidinobutanamide + H2O <=> 4-Guanidinobutanoate + Ammonia (R03180, EC 3.5.1.4). Catalysed by amidase: CCZ27_20545, CCZ27_20815.
- L-Arginine <=> D-Arginine (R00567, EC 5.1.1.10). Catalysed by amino-acid racemase: CCZ27_03930.
- D-Arginine <=> 5-Guanidino-2-oxopentanoate. D-Arginine + 2-Oxo acid <=> 5-Guanidino-2-oxopentanoate + D-Amino acid (R02924, EC 2.6.1.21). Catalysed by D-alanine transaminase: CCZ27_21260.
- Indole <=> L-Tryptophan. L-Serine + Indole <=> L-Tryptophan + H2O (R00674, EC 4.2.1.20). Catalysed by tryptophan synthase alpha chain: CCZ27_04430; tryptophan synthase beta chain: trpB; tryptophan synthase beta chain: CCZ27_00050.
- O-Phospho-L-serine <=> L-Cysteine. O-Phospho-L-serine + Hydrogen sulfide <=> L-Cysteine + Orthophosphate (R07274, EC 2.5.1.47). Catalysed by cysteine synthase: cysK.
- Androsta-1,4-diene-3,17-dione <=> 9alpha-Hydroxyandrosta-1,4-diene-3,17-dione. Androsta-1,4-diene-3,17-dione + 2 Reduced ferredoxin + 2 H+ + Oxygen <=> 9alpha-Hydroxyandrosta-1,4-diene-3,17-dione + 2 Oxidized ferredoxin + H2O (R09860, EC 1.14.15.30). Catalysed by 3-ketosteroid 9alpha-monooxygenase subunit B: CCZ27_15785.
- 3-Hydroxy-9,10-secoandrosta-1,3,5(10)-triene-9,17-dione <=> 3,4-Dihydroxy-9,10-secoandrosta-1,3,5(10)-triene-9,17-dione. 3-Hydroxy-9,10-secoandrosta-1,3,5(10)-triene-9,17-dione + Reduced FMN + Oxygen <=> 3,4-Dihydroxy-9,10-secoandrosta-1,3,5(10)-triene-9,17-dione + FMN + H2O (R09819, EC 1.14.14.12). Catalysed by 3-hydroxy-9,10-secoandrosta-1,3,5(10)-triene-9,17-dione monooxygenase: CCZ27_16000.
- Thymine <=> Thymidine. Thymidine + Orthophosphate <=> Thymine + 2-Deoxy-D-ribose 1-phosphate (R01570, EC 2.4.2.2, 2.4.2.4). Catalysed by thymidine phosphorylase: CCZ27_15265; purine/pyrimidine-nucleoside phosphorylase: CCZ27_11140.
- dTTP <=> dTMP. dTTP + H2O <=> dTMP + Diphosphate (R11323, EC 3.6.1.-). Catalysed by nucleoside triphosphate pyrophosphatase: CCZ27_21835.
- Thymidine <=> dTMP. dTMP + H2O <=> Thymidine + Orthophosphate (R01569, EC 3.1.3.5). Catalysed by 5'/3'-nucleotidase: CCZ27_04895; 5'-nucleotidase / UDP-sugar diphosphatase: CCZ27_11650.
- Toluene <=> o-Cresol. Toluene + Oxygen + NADH + H+ <=> o-Cresol + NAD+ + H2O (R03560, EC 1.14.13.243). Catalysed by phenol/toluene 2-monooxygenase (NADH) P3/A3: CCZ27_04545, CCZ27_10675, CCZ27_10790; phenol/toluene 2-monooxygenase (NADH) P1/A1: CCZ27_04535, CCZ27_10665, CCZ27_10800; phenol/toluene 2-monooxygenase (NADH) P2/A2: CCZ27_04540, CCZ27_10670, CCZ27_10795; phenol/toluene 2-monooxygenase (NADH) P4/A4: CCZ27_10680, CCZ27_10785; phenol/toluene 2-monooxygenase (NADH) P5/A5: CCZ27_04555, CCZ27_10685, CCZ27_10780; phenol/toluene 2-monooxygenase (NADH) P0/A0: CCZ27_04530, CCZ27_10805.
- o-Cresol <=> 2,3-Dihydroxytoluene. o-Cresol + Oxygen + NADH + H+ <=> 2,3-Dihydroxytoluene + NAD+ + H2O (R03608, EC 1.14.13.243). Catalysed by phenol/toluene 2-monooxygenase (NADH) P3/A3: CCZ27_04545, CCZ27_10675, CCZ27_10790; phenol/toluene 2-monooxygenase (NADH) P1/A1: CCZ27_04535, CCZ27_10665, CCZ27_10800; phenol/toluene 2-monooxygenase (NADH) P2/A2: CCZ27_04540, CCZ27_10670, CCZ27_10795; phenol/toluene 2-monooxygenase (NADH) P4/A4: CCZ27_10680, CCZ27_10785; phenol/toluene 2-monooxygenase (NADH) P5/A5: CCZ27_04555, CCZ27_10685, CCZ27_10780; phenol/toluene 2-monooxygenase (NADH) P0/A0: CCZ27_04530, CCZ27_10805.
- Toluene <=> 4-Cresol. Toluene + NADH + H+ + Oxygen <=> 4-Cresol + NAD+ + H2O (R05666, EC 1.14.13.236). Catalysed by toluene monooxygenase system protein A: CCZ27_06390; toluene monooxygenase system protein B: CCZ27_06385; toluene monooxygenase system ferredoxin subunit: CCZ27_06380; toluene monooxygenase system protein D: CCZ27_06375; toluene monooxygenase system protein E: CCZ27_06370; toluene monooxygenase electron transfer component: CCZ27_06365.
- 7,8-Diaminononanoate <=> 8-Amino-7-(carboxyamino)nonanoate. 7,8-Diaminononanoate + CO2 <=> 8-Amino-7-(carboxyamino)nonanoate (R12933, EC 6.3.3.3). Catalysed by dethiobiotin synthetase: bioD.
- Pimeloyl-CoA <=> 6-Carboxyhex-2-enoyl-CoA. Pimeloyl-CoA + NAD+ <=> 6-Carboxyhex-2-enoyl-CoA + NADH + H+ (R05311, EC 1.3.1.62). Catalysed by pimeloyl-CoA dehydrogenase large subunit: CCZ27_15635; pimeloyl-CoA dehydrogenase small subunit: CCZ27_15630.
- 3-Hydroxypimeloyl-CoA <=> 3-Oxopimeloyl-CoA. 3-Hydroxypimeloyl-CoA + NAD+ <=> 3-Oxopimeloyl-CoA + NADH + H+ (R05305, EC 1.1.1.35). Catalysed by 3-hydroxyacyl-CoA dehydrogenase: CCZ27_15685, CCZ27_16220.
- 3-Oxopimeloyl-CoA <=> Glutaryl-CoA. 3-Oxopimeloyl-CoA + CoA <=> Glutaryl-CoA + Acetyl-CoA (R05586, EC 2.3.1.16). Catalysed by acetyl-CoA acyltransferase: CCZ27_16215.
- Biotin <=> Biotinyl-5'-AMP. ATP + Biotin <=> Diphosphate + Biotinyl-5'-AMP (R01074, EC 6.3.4.15). Catalysed by BirA family transcriptional regulator, biotin operon repressor / biotin---[acetyl-CoA-carboxylase] ligase: CCZ27_00060.
- Biotinyl-5'-AMP <=> Holo-[carboxylase]. Biotinyl-5'-AMP + Apo-[carboxylase] <=> AMP + Holo-[carboxylase] (R05145, EC 6.3.4.15). Catalysed by BirA family transcriptional regulator, biotin operon repressor / biotin---[acetyl-CoA-carboxylase] ligase: CCZ27_00060.
- (S)-Allantoin <=> (R)(-)-Allantoin (R03925, EC 5.1.99.3). Catalysed by allantoin racemase: CCZ27_00485.
- (S)-Ureidoglycolate <=> Urea. (S)-Ureidoglycolate <=> Glyoxylate + Urea (R00776, EC 4.3.2.3). Catalysed by ureidoglycolate lyase: CCZ27_09745, CCZ27_09805.
- Urea <=> HCO3-. Urea + 2 H2O <=> HCO3- + 2 Ammonia (R13420, EC 3.5.1.5). Catalysed by urease subunit alpha: ureC (CCZ27_17135); urease subunit beta: CCZ27_17140; urease subunit gamma: ureA (CCZ27_17145).
- HCO3- <=> CO2. HCO3- + H+ <=> CO2 + H2O (R10092, EC 4.2.1.1). Catalysed by carbonic anhydrase: CCZ27_16710, CCZ27_19855; carbonic anhydrase: CCZ27_01740; carbonic anhydrase: CCZ27_06010.
- Maltose <=> D-Glucose. Maltose + H2O <=> 2 D-Glucose (R00028, EC 3.2.1.20). Catalysed by alpha-glucosidase: CCZ27_10145.
- S-Adenosyl-L-homocysteine <=> S-Inosyl-L-homocysteine. S-Adenosyl-L-homocysteine + H2O <=> S-Inosyl-L-homocysteine + Ammonia (R00193, EC 3.5.4.28). Catalysed by 5-methylthioadenosine/S-adenosylhomocysteine deaminase: CCZ27_11275.
- 7,8-Dihydrobiopterin <=> Biopterin. 7,8-Dihydrobiopterin + NADP+ <=> Biopterin + NADPH + H+ (R12644, EC 1.5.1.33). Catalysed by pteridine reductase: CCZ27_16930.
- Tetrahydrobiopterin <=> Biopterin. Tetrahydrobiopterin + 2 NADP+ <=> Biopterin + 2 NADPH + 2 H+ (R01812, EC 1.5.1.33). Catalysed by pteridine reductase: CCZ27_16930.
- 4a-Hydroxytetrahydrobiopterin <=> Dihydrobiopterin. 4a-Hydroxytetrahydrobiopterin <=> Dihydrobiopterin + H2O (R04734, EC 4.2.1.96). Catalysed by 4a-hydroxytetrahydrobiopterin dehydratase: CCZ27_13270.
- Tetrahydrobiopterin <=> 7,8-Dihydrobiopterin. Tetrahydrobiopterin + NADP+ <=> 7,8-Dihydrobiopterin + NADPH + H+ (R11765, EC 1.5.1.3, 1.5.1.33). Catalysed by dihydrofolate reductase: CCZ27_03125; pteridine reductase: CCZ27_16930.
- O-Acetyl-L-serine <=> S-Sulfo-L-cysteine. O-Acetyl-L-serine + Thiosulfate <=> S-Sulfo-L-cysteine + Acetate (R03132, EC 2.5.1.144). Catalysed by S-sulfo-L-cysteine synthase (O-acetyl-L-serine-dependent): CCZ27_04770.
- Galactosylceramide <=> Sulfatide. Sulfatide + H2O <=> Galactosylceramide + Sulfate (R04856, EC 3.1.6.1). Catalysed by arylsulfatase: CCZ27_12650.
- Reduced FMN <=> FMN. Reduced FMN + NADP+ <=> FMN + NADPH + H+ (R05706, EC 1.5.1.38). Catalysed by FMN reductase: CCZ27_03655, msuE, ssuE.
- Reduced FMN <=> Prenylated FMNH2. Dimethylallyl phosphate + Reduced FMN <=> Prenylated FMNH2 + Orthophosphate (R11225, EC 2.5.1.129). Catalysed by flavin prenyltransferase: CCZ27_18030.
- Methylamine <=> Formaldehyde. Methylamine + H2O + 2 Amicyanin <=> Formaldehyde + Ammonia + 2 Reduced amicyanin + 2 H+ (R00606, EC 1.4.9.1). Catalysed by methylamine dehydrogenase light chain: CCZ27_00380.
- 5,6,7,8-Tetrahydromethanopterin + Formaldehyde <=> 5,10-Methylenetetrahydromethanopterin. 5,6,7,8-Tetrahydromethanopterin + Formaldehyde <=> 5,10-Methylenetetrahydromethanopterin + H2O (R08058, EC 4.2.1.147). Catalysed by 5,6,7,8-tetrahydromethanopterin hydro-lyase: fae (CCZ27_13170), fae (CCZ27_13240).
- Molybdoenzyme molybdenum cofactor <=> Guanylyl molybdenum cofactor. Molybdoenzyme molybdenum cofactor + GTP <=> Guanylyl molybdenum cofactor + Diphosphate (R11581, EC 2.7.7.77). Catalysed by molybdenum cofactor guanylyltransferase: CCZ27_22235.
- Molybdoenzyme molybdenum cofactor <=> Cytidylyl molybdenum cofactor. Molybdoenzyme molybdenum cofactor + CTP <=> Cytidylyl molybdenum cofactor + Diphosphate (R11582, EC 2.7.7.76). Catalysed by molybdenum cofactor cytidylyltransferase: CCZ27_19300.
- 5-Oxoproline <=> L-Glutamate. ATP + 5-Oxoproline + 2 H2O <=> ADP + Orthophosphate + L-Glutamate (R00251, EC 3.5.2.9). Catalysed by 5-oxoprolinase (ATP-hydrolysing) subunit A: CCZ27_19385; 5-oxoprolinase (ATP-hydrolysing) subunit C: CCZ27_19390.
- Propanoate <=> Propanoyl-CoA. ATP + Propanoate + CoA <=> ADP + Orthophosphate + Propanoyl-CoA (R00920, EC 6.2.1.13). Catalysed by acetate---CoA ligase (ADP-forming): CCZ27_15640.
- Propanoate <=> Propanoyl-CoA. ATP + Propanoate + CoA <=> AMP + Diphosphate + Propanoyl-CoA (R00925, EC 6.2.1.1, 6.2.1.17). Catalysed by acetyl-CoA synthetase: CCZ27_01710, acs; propionyl-CoA synthetase: CCZ27_03315.
- Propanoate <=> Propanoyl-CoA. Acetyl-CoA + Propanoate <=> Acetate + Propanoyl-CoA (R00928, EC 2.8.3.1). Catalysed by propionate CoA-transferase: CCZ27_17810, CCZ27_21055.
- Propanoate <=> Propanoyl phosphate. ATP + Propanoate <=> ADP + Propanoyl phosphate (R01353, EC 2.7.2.1). Catalysed by acetate kinase: CCZ27_05750, CCZ27_16070, CCZ27_18145.
- D-Tagatose 6-phosphate <=> D-Tagatose 1,6-bisphosphate. D-Tagatose 6-phosphate + ATP <=> D-Tagatose 1,6-bisphosphate + ADP (R03236, EC 2.7.1.11). Catalysed by ATP-dependent phosphofructokinase / diphosphate-dependent phosphofructokinase: CCZ27_12080.
- myo-Inositol 4-phosphate <=> myo-Inositol. myo-Inositol 4-phosphate + H2O <=> myo-Inositol + Orthophosphate (R01186, EC 3.1.3.25). Catalysed by myo-inositol-1(or 4)-monophosphatase: CCZ27_08385, CCZ27_13820.
- 4-Aminobutyraldehyde <=> 4-Aminobutanoate. 4-Aminobutyraldehyde + NADP+ + H2O <=> 4-Aminobutanoate + NADPH + H+ (R01986, EC 1.2.1.3). Catalysed by aldehyde dehydrogenase (NAD+): CCZ27_18335.
- 4-Aminobutyraldehyde <=> 4-Aminobutanoate. 4-Aminobutyraldehyde + NAD+ + H2O <=> 4-Aminobutanoate + NADH + H+ (R02549, EC 1.2.1.3). Catalysed by aldehyde dehydrogenase (NAD+): CCZ27_18335.
- Putrescine <=> N-Acetylputrescine. Acetyl-CoA + Putrescine <=> CoA + N-Acetylputrescine (R01154, EC 2.3.1.57). Catalysed by diamine N-acetyltransferase: CCZ27_09705.
- Carboxyspermidine <=> Spermidine. Carboxyspermidine <=> Spermidine + CO2 (R09081, EC 4.1.1.96). Catalysed by carboxynorspermidine decarboxylase: CCZ27_03510.
- 3,4-Dihydroxymandelaldehyde <=> 3,4-Dihydroxyphenylethyleneglycol. 3,4-Dihydroxyphenylethyleneglycol + NAD+ <=> 3,4-Dihydroxymandelaldehyde + NADH + H+ (R04880, EC 1.1.1.1). Catalysed by alcohol dehydrogenase, propanol-preferring: CCZ27_08330.
- Creatinine <=> Creatine. Creatinine + H2O <=> Creatine (R01884, EC 3.5.2.10). Catalysed by creatinine amidohydrolase: CCZ27_09320.
- L-Glutamate 5-semialdehyde <=> L-Glutamate. L-Glutamate 5-semialdehyde + NAD+ + H2O <=> L-Glutamate + NADH + H+ (R00245, EC 1.2.1.88). Catalysed by RHH-type transcriptional regulator, proline utilization regulon repressor / proline dehydrogenase / delta 1-pyrroline-5-carboxylate dehydrogenase: putA.
- 3'-Phosphoadenylyl sulfate <=> Adenylyl sulfate. 3'-Phosphoadenylyl sulfate + H2O <=> Adenylyl sulfate + Orthophosphate (R00508, EC 3.1.3.7). Catalysed by 3'(2'), 5'-bisphosphate nucleotidase: cysQ (CCZ27_14000).
- Parapyruvate <=> Pyruvate. Parapyruvate <=> 2 Pyruvate (R00008, EC 4.1.3.17). Catalysed by 4-hydroxy-4-methyl-2-oxoglutarate aldolase: CCZ27_12775, CCZ27_15590, CCZ27_15595, CCZ27_15600.
- UDP-L-arabinose <=> UDP-L-arabinofuranose (R09009, EC 5.4.99.9). Catalysed by UDP-galactopyranose mutase: glf.
- sn-Glycerol 3-phosphate <=> Glycerone phosphate. sn-Glycerol 3-phosphate + NAD+ <=> Glycerone phosphate + NADH + H+ (R00842, EC 1.1.1.94). Catalysed by glycerol-3-phosphate dehydrogenase (NAD(P)+): CCZ27_13730.
- sn-Glycerol 3-phosphate <=> Glycerone phosphate. sn-Glycerol 3-phosphate + NADP+ <=> Glycerone phosphate + NADPH + H+ (R00844, EC 1.1.1.94). Catalysed by glycerol-3-phosphate dehydrogenase (NAD(P)+): CCZ27_13730.
- sn-Glycerol 3-phosphate <=> Glycerol. ATP + Glycerol <=> ADP + sn-Glycerol 3-phosphate (R00847, EC 2.7.1.30). Catalysed by glycerol kinase: glpK (CCZ27_13110).
- sn-Glycerol 3-phosphate <=> Glycerone phosphate. sn-Glycerol 3-phosphate + FAD <=> Glycerone phosphate + FADH2 (R00848, EC 1.1.5.3). Catalysed by glycerol-3-phosphate dehydrogenase: CCZ27_13105; glycerol-3-phosphate dehydrogenase subunit C: CCZ27_13450.
- sn-Glycerol 3-phosphate <=> 1-Acyl-sn-glycerol 3-phosphate. Acyl phosphate + sn-Glycerol 3-phosphate <=> 1-Acyl-sn-glycerol 3-phosphate + Orthophosphate (R12241, EC 2.3.1.275). Catalysed by acyl phosphate:glycerol-3-phosphate acyltransferase: CCZ27_03000.
- 1-Organyl-2-lyso-sn-glycero-3-phosphocholine <=> 1-Radyl-2-acyl-sn-glycero-3-phosphocholine. 1-Radyl-2-acyl-sn-glycero-3-phosphocholine + H2O <=> 1-Organyl-2-lyso-sn-glycero-3-phosphocholine + Carboxylate (R07387, EC 3.1.1.4). Catalysed by phospholipase A1/A2: CCZ27_03070.
- 1,2-Diacyl-sn-glycerol <=> Phosphatidate. ATP + 1,2-Diacyl-sn-glycerol <=> ADP + Phosphatidate (R02240, EC 2.7.1.107). Catalysed by diacylglycerol kinase (ATP): CCZ27_07780.
- 1,2-Diacyl-sn-glycerol <=> 1,2-Diacyl-3-alpha-D-glucosyl-sn-glycerol. UDP-glucose + 1,2-Diacyl-sn-glycerol <=> UDP + 1,2-Diacyl-3-alpha-D-glucosyl-sn-glycerol (R10850, EC 2.4.1.337). Catalysed by 1,2-diacylglycerol 3-alpha-glucosyltransferase: CCZ27_11300.
- CDP-diacylglycerol <=> Phosphatidylglycerophosphate. CDP-diacylglycerol + sn-Glycerol 3-phosphate <=> CMP + Phosphatidylglycerophosphate (R01801, EC 2.7.8.5). Catalysed by CDP-diacylglycerol---glycerol-3-phosphate 3-phosphatidyltransferase: pgsA (CCZ27_07390).
- Phosphatidylglycerophosphate <=> Phosphatidylglycerol. Phosphatidylglycerophosphate + H2O <=> Phosphatidylglycerol + Orthophosphate (R02029, EC 3.1.3.27). Catalysed by phosphatidylglycerophosphatase A: CCZ27_16820.
- Cardiolipin <=> Phosphatidylglycerol. 2 Phosphatidylglycerol <=> Cardiolipin + Glycerol (R07390, EC 2.7.8.-). Catalysed by cardiolipin synthase A/B: CCZ27_00105.
- D-Glucose 6-phosphate <=> D-Glucose. ATP + D-Glucose <=> ADP + D-Glucose 6-phosphate (R00299, EC 2.7.1.2). Catalysed by glucokinase: CCZ27_09225.
- D-Glucose 6-phosphate <=> D-Fructose 6-phosphate (R00771, EC 5.3.1.9). Catalysed by glucose-6-phosphate isomerase: CCZ27_09305.
- D-Ornithine <=> 5-Amino-2-oxopentanoic acid. D-Ornithine + 2-Oxo acid <=> 5-Amino-2-oxopentanoic acid + D-Amino acid (R02459, EC 2.6.1.21). Catalysed by D-alanine transaminase: CCZ27_21260.
- Glutathione <=> Cys-Gly. Glutathione + H2O <=> Cys-Gly + L-Glutamate (R00494, EC 3.4.19.13). Catalysed by gamma-glutamyltranspeptidase / glutathione hydrolase: CCZ27_12075.
- Cys-Gly <=> Glycine + L-Cysteine. Cys-Gly + H2O <=> L-Cysteine + Glycine (R00899, EC 3.4.11.1, 3.4.11.2). Catalysed by leucyl aminopeptidase: CCZ27_03745; aminopeptidase N: CCZ27_03840, CCZ27_04700.
- Glutathione <=> (5-L-Glutamyl)-L-amino acid. Glutathione + L-Amino acid <=> Cys-Gly + (5-L-Glutamyl)-L-amino acid (R01262, EC 2.3.2.2). Catalysed by gamma-glutamyltranspeptidase / glutathione hydrolase: CCZ27_12075.
